SRR9205705.asm1 (Gibbons-Lab/2021_microbiome_course_data): One carbon pool by folate
Organism: an organism or community that the file does not name
3 reactions and 5 genes.
The model file names no subsystems; reactions are grouped by the subsystem or pathway that their identifiers have in BiGG, VMH, KEGG or MetaCyc, so a group may be only a fragment of its pathway.

reaction | equation | compartment | EC | gene rule | PMID
DHFR2i: Dihydrofolate reductase (NAD+) | 7,8-Dihydrofolate + H+ + Nicotinamide adenine dinucleotide - reduced -> Nicotinamide adenine dinucleotide + 5,6,7,8-Tetrahydrofolate | cytosol | 1.5.1.3 | k141_2_53 or k141_2_54 | -
GCCb: Glycine cleavage complex | S Aminomethyldihydrolipoylprotein CH6NS2X + 5,6,7,8-Tetrahydrofolate -> Dihydrolipolprotein H2S2X + 5,10-Methylenetetrahydrofolate + Ammonium | cytosol | 2.1.2.10 | k141_2_128 or k141_62_323 | -
FGFT_1 | N1-(5-Phospho-D-ribosyl)glycinamide + H2O + 5,10-Methenyltetrahydrofolate -> N2-Formyl-N1-(5-phospho-D-ribosyl)glycinamide + 2 H+ + 5,6,7,8-Tetrahydrofolate | cytosol | - | k141_23_16 | -

Genes: k141_2_53, k141_2_54, k141_23_16, k141_2_128, k141_62_323